A KEGG organism pathway
Organism: Fusobacterium vincentii 3_1_27 (Prokaryotes > Bacteria > Fusobacteriota > Fusobacterium)
Genes are placed on KEGG's reference pathway by orthology. The organism may not use every step.
Only part of this genome's gene assignments is listed here.

Reactions
- D-Glucose 1-phosphate => UDP-glucose. UTP + D-Glucose 1-phosphate <=> Diphosphate + UDP-glucose (R00289, EC 2.7.7.9). Catalysed by UTP--glucose-1-phosphate uridylyltransferase: HMPREF0405_00514.
- D-Ribulose 5-phosphate <=> D-Xylulose 5-phosphate (R01529, EC 5.1.3.1). Catalysed by ribulose-phosphate 3-epimerase: HMPREF0405_01088.
- D-Ribulose 1-phosphate <=> Glycerone phosphate + Glycolaldehyde (R12696, EC 4.1.2.17). Catalysed by L-fuculose-phosphate aldolase: HMPREF0405_01947.

Name of this pathway: Pentose and glucuronate interconversions - Fusobacterium vincentii 3_1_27
KEGG pathway fnt00040
Class: Metabolism > Carbohydrate metabolism
